One subsystem of 2016_01_15_wt_biomass_reduction (marichards/methanococcus), a genome-scale metabolic model of an organism or community that the file does not name: 10 reactions and 1 gene.

1. FACOAL150(ISO), EC 6.2.1.3
   H+ + CoA + ATP + fa3 → PPi + AMP + fa3coa  (cytosol)
   Genes: mmp0566

2. FACOAL160(ISO), EC 6.2.1.3
   H+ + CoA + ATP + fa6 → PPi + AMP + fa6coa  (cytosol)
   Genes: mmp0566

3. FACOAL170(ISO), EC 6.2.1.3
   H+ + CoA + ATP + fa11 → PPi + AMP + fa11coa  (cytosol)
   Genes: mmp0566

4. fatty-acid--CoA ligase (octadecanoate), EC 6.2.1.3
   H+ + CoA + ATP + ocdca → PPi + AMP + strcoa  (cytosol)
   Genes: mmp0566

5. FACOAL140(ISO), EC 6.2.1.3
   H+ + CoA + ATP + fa1 → PPi + AMP + fa1coa  (cytosol)
   Genes: mmp0566

6. FACOAL150(anteiso), EC 6.2.1.3
   H+ + CoA + ATP + fa4 → PPi + AMP + fa4coa  (cytosol)
   Genes: mmp0566

7. FACOAL170(anteiso), EC 6.2.1.3
   H+ + CoA + ATP + fa12 → PPi + AMP + fa12coa  (cytosol)
   Genes: mmp0566

8. fatty-acid--CoA ligase (tetradecanoate), EC 6.2.1.3
   H+ + CoA + ATP + Myristic acid → PPi + AMP + Myristoyl-CoA  (cytosol)
   Genes: mmp0566

9. fatty-acid--CoA ligase (octadecenoate), EC 6.2.1.3
   H+ + CoA + ATP + octadecenoate → PPi + AMP + Octadecenoyl-CoA  (cytosol)
   Genes: mmp0566

10. fatty-acid--CoA ligase (hexadecenoate), peroxisomal, EC 6.2.1.3
   H+ + CoA + ATP + hexadecenoate → PPi + AMP + Hexadecenoyl-CoA  (cytosol)
   Genes: mmp0566

Subsystem: Unsaturated Fatty Acid Biosynthesis; Biotin Biosynthesis